AGORA2 Myroides odoratimimus CCUG 12700: Histidine metabolism
Organism: Myroides odoratimimus CCUG 12700
15 reactions and 15 genes.
Reactions are grouped by the subsystem they have in other AGORA2 strains.

- ATP + 5-Phospho-alpha-D-ribose 1-diphosphate -> Diphosphate + 1-(5-Phosphoribosyl)-ATP in the cytoplasm. ATP phosphoribosyltransferase (EC 2.4.2.17), encoded by HMPREF9713_RS01365.
- H2O + 1-(5-Phosphoribosyl)-ATP -> H+ + Diphosphate + 1-(5-Phosphoribosyl)-AMP in the cytoplasm. phosphoribosyl-ATP pyrophosphatase (EC 3.6.1.31), encoded by HMPREF9713_RS01400 and HMPREF9713_RS01400.
- H2O + 1-(5-Phosphoribosyl)-AMP -> 1-(5-Phosphoribosyl)-5-[(5-phosphoribosylamino)methylideneamino]imidazole-4-carboxamide in the cytoplasm. phosphoribosyl-AMP cyclohydrolase (EC 3.5.4.19), encoded by HMPREF9713_RS01400 and HMPREF9713_RS01400.
- 1-(5-Phosphoribosyl)-5-[(5-phosphoribosylamino)methylideneamino]imidazole-4-carboxamide <-> 5-[(5-phospho-1-deoxyribulos-1-ylamino)methylideneamino]-1-(5-phosphoribosyl)imidazole-4-carboxamide in the cytoplasm. 1-(5-phosphoribosyl)-5-[(5-phosphoribosylamino)methylideneamino)imidazole-4-carboxamide isomerase (EC 5.3.1.16), encoded by HMPREF9713_RS01390.
- L-glutamine + 5-[(5-phospho-1-deoxyribulos-1-ylamino)methylideneamino]-1-(5-phosphoribosyl)imidazole-4-carboxamide -> 5-Amino-1-(5-Phospho-D-ribosyl)imidazole-4-carboxamide + D-erythro-1-(Imidazol-4-yl)glycerol 3-phosphate + L-glutamate + H+ in the cytoplasm. Imidazole-glycerol-3-phosphate synthase (EC 2.4.2.-), encoded by HMPREF9713_RS01385 and HMPREF9713_RS01395.
- D-erythro-1-(Imidazol-4-yl)glycerol 3-phosphate -> H2O + 3-(Imidazol-4-yl)-2-oxopropyl phosphate in the cytoplasm. imidazoleglycerol-phosphate dehydratase (EC 4.2.1.19), encoded by HMPREF9713_RS01380.
- 2-Oxoglutarate + L-Histidinol phosphate <-> L-glutamate + 3-(Imidazol-4-yl)-2-oxopropyl phosphate in the cytoplasm. Histidinol-phosphate aminotransferase (EC 2.6.1.9), encoded by (HMPREF9713_RS01375 or HMPREF9713_RS14635) and unknown gene.
- H2O + L-Histidinol phosphate -> L-Histidinol + phosphate in the cytoplasm. histidinol-phosphatase (EC 3.1.3.15), encoded by HMPREF9713_RS01380.
- L-Histidinol + NAD+ <-> H+ + L-Histidinal + NADH in the cytoplasm. L-histidinol:NAD+ oxidoreductase, encoded by HMPREF9713_RS01370.
- H2O + L-Histidinal + NAD+ -> 2 H+ + L-histidine + NADH in the cytoplasm. L-histidinal:NAD+ oxidoreductase, encoded by HMPREF9713_RS01370.
- L-histidine -> Ammonium + Urocanate in the cytoplasm. Histidase (EC 4.3.1.3), encoded by HMPREF9713_RS10650 or HMPREF9713_RS05615.
- H2O + Urocanate -> 4-Imidazolone-5-propanoate in the cytoplasm. Urocanase (EC 4.2.1.49), encoded by HMPREF9713_RS15790.
- 4-Imidazolone-5-propanoate + H2O -> N-Formimidoyl-L-glutamate + H+ in the cytoplasm. Imidazolonepropionase (EC 3.5.2.7), encoded by HMPREF9713_RS05795.
- N-Formimidoyl-L-glutamate + H2O + H+ -> Formamide + L-glutamate in the cytoplasm. formimidoylglutamase (EC 3.5.3.8), encoded by HMPREF9713_RS05800.
- H2O + Indole-3-acetamide -> indole-3-acetate + Ammonium in the cytoplasm. iad[c] amidohydrolase (EC 3.5.1.4), encoded by HMPREF9713_RS14565.